Transport, Outer Membrane Porin in Pseudomonas otitidis DSM 17224
Subsystem of EMBL GEMs Pseudomonas otitidis DSM 17224, a genome-scale metabolic model of Pseudomonas otitidis DSM 17224. It holds 82 reactions and 11 genes.
The model file names no subsystems; reactions are grouped by the subsystem or pathway that their identifiers have in BiGG, VMH, KEGG or MetaCyc, so a group may be only a fragment of its pathway.

1. LalaDgluMdap (tripeptide) transport via diffusion (extracellular to periplasm)
   L-alanine-D-glutamate-meso-2,6-diaminoheptanedioate [extracellular space] <-> L-alanine-D-glutamate-meso-2,6-diaminoheptanedioate [periplasm]

2. Cisaconitat transport via diffusion extracellular to periplasm
   Cis-Aconitate [extracellular space] <-> Cis-Aconitate [periplasm]
   Genes: WP_074969003.1

3. Acetate transport via diffusion (extracellular to periplasm)
   Acetate [extracellular space] <-> Acetate [periplasm]
   Genes: WP_074969181.1 or PotMrB4_RS20020

4. Adenine transport via diffusion (extracellular to periplasm)
   Adenine [extracellular space] <-> Adenine [periplasm]

5. Alpha-ketoglutarate transport via diffusion (extracellular to periplasm)
   2-Oxoglutarate [extracellular space] <-> 2-Oxoglutarate [periplasm]

6. L-alanine transport via diffusion (extracellular to periplasm)
   L-Alanine [extracellular space] <-> L-Alanine [periplasm]

7. L-arginine transport via diffusion (extracellular to periplasm)
   L-Arginine [extracellular space] <-> L-Arginine [periplasm]
   Genes: WP_074971891.1

8. Arsenite transport via diffusion (extracellular to periplasm)
   Arsenite [extracellular space] <-> Arsenite [periplasm]

9. L-aspartate transport via diffusion (extracellular to periplasm)
   L-Aspartate [extracellular space] <-> L-Aspartate [periplasm]

10. Butanesulfonate transport via diffusion (extracellular to periplasm)
   Butanesulfonate [extracellular space] <-> Butanesulfonate [periplasm]
   Genes: WP_074969181.1 or PotMrB4_RS20020

11. Butyrate transport via diffusion (extracellular to periplasm)
   Butyrate (n-C4:0) [extracellular space] <-> Butyrate (n-C4:0) [periplasm]
   Genes: WP_074969181.1 or PotMrB4_RS20020

12. Calcium (Ca+2) transport via diffusion (extracellular to periplasm), EC 3.6.3.8
   Calcium [extracellular space] <-> Calcium [periplasm]
   Genes: WP_074969181.1 or PotMrB4_RS20020

13. Cadmium (Cd+2) transport via diffusion (extracellular to periplasm)
   Cadmium [extracellular space] <-> Cadmium [periplasm]
   Genes: WP_074969181.1 or PotMrB4_RS20020

14. Citrate transport via diffusion (extracellular to periplasm)
   Citrate [extracellular space] <-> Citrate [periplasm]
   Genes: WP_074969003.1

15. Chloride (Cl-1) transport via diffusion (extracellular to periplasm)
   Chloride [extracellular space] <-> Chloride [periplasm]
   Genes: WP_074969181.1 or PotMrB4_RS20020

16. CO2 transport via diffusion (extracellular to periplasm)
   CO2 [extracellular space] <-> CO2 [periplasm]
   Genes: WP_074969181.1 or PotMrB4_RS20020

17. Cobalt (Co+2) transport via diffusion (extracellular to periplasm)
   Co2+ [extracellular space] <-> Co2+ [periplasm]
   Genes: WP_074969181.1 or PotMrB4_RS20020

18. Copper (Cu+2) transport via diffusion (extracellular to periplasm)
   Cu2+ [extracellular space] <-> Cu2+ [periplasm]
   Genes: WP_074969181.1 or PotMrB4_RS20020

19. Copper (Cu+1) transport via diffusion (extracellular to periplasm)
   Cu+ [extracellular space] <-> Cu+ [periplasm]
   Genes: WP_074969181.1 or PotMrB4_RS20020

20. Decanoate transport via diffusion (extracellular to periplasm)
   Decanoate (n-C10:0) [extracellular space] <-> Decanoate (n-C10:0) [periplasm]

21. D-lactate transport via diffusion (extracellular to periplasm)
   D-Lactate [extracellular space] <-> D-Lactate [periplasm]

22. Ethanolamine transport via diffusion (extracellular)
   Ethanolamine [extracellular space] <-> Ethanolamine [periplasm]

23. Ethanesulfonate transport via diffusion (extracellular to periplasm)
   Ethanesulfonate [extracellular space] <-> Ethanesulfonate [periplasm]
   Genes: WP_074969181.1 or PotMrB4_RS20020 or WP_074972333.1

24. Ethanol transport via diffusion (extracellular to periplasm)
   Ethanol [extracellular space] <-> Ethanol [periplasm]
   Genes: WP_074969181.1 or PotMrB4_RS20020

25. Iron (II) transport via diffusion (extracellular to periplasm)
   Fe2+ [extracellular space] <-> Fe2+ [periplasm]
   Genes: WP_074969181.1 or PotMrB4_RS20020

26. Iron (III) transport via diffusion (extracellular to periplasm)
   Fe3+ [extracellular space] <-> Fe3+ [periplasm]
   Genes: WP_074969181.1 or PotMrB4_RS20020

27. Formate transport via diffusion (extracellular to periplasm)
   Formate [extracellular space] <-> Formate [periplasm]
   Genes: WP_074969181.1 or PotMrB4_RS20020

28. Fumarate transport via diffusion (extracellular to periplasm)
   Fumarate [extracellular space] <-> Fumarate [periplasm]

29. Glycero-3-phosphocholine transport via diffusion (extracellular to periplasm)
   Sn-Glycero-3-phosphocholine [extracellular space] <-> Sn-Glycero-3-phosphocholine [periplasm]

30. Glycerophosphserine transport via diffusion (extracellular to periplasm)
   Glycerophosphoserine [extracellular space] <-> Glycerophosphoserine [periplasm]

31. D-galacturonate transport via diffusion (extracellular to periplasm)
   D-Galacturonate [extracellular space] <-> D-Galacturonate [periplasm]
   Genes: WP_074969181.1 or PotMrB4_RS20020

32. Glucose transport via diffusion (extracellular to periplasm)
   D-Glucose [extracellular space] <-> D-Glucose [periplasm]
   Genes: WP_074972680.1

33. D-glucuronat transport via diffusion (extracellular to periplasm)
   D-Glucuronate [extracellular space] <-> D-Glucuronate [periplasm]
   Genes: WP_074969181.1 or PotMrB4_RS20020

34. L-glutamate transport via diffusion (extracellular to periplasm)
   L-Glutamate [extracellular space] <-> L-Glutamate [periplasm]
   Genes: WP_074971646.1

35. Glycerol transport via diffusion (extracellular to periplasm)
   Glycerol [extracellular space] <-> Glycerol [periplasm]
   Genes: WP_074969181.1 or PotMrB4_RS20020

36. Glycine transport via diffusion (extracellular to periplasm)
   Glycine [extracellular space] <-> Glycine [periplasm]
   Genes: WP_074971646.1

37. H2O transport via diffusion (extracellular to periplasm)
   H2O [extracellular space] <-> H2O [periplasm]
   Genes: WP_074969179.1 or WP_074969181.1 or PotMrB4_RS20020 (can also be spontaneous)

38. Hydrogen transport via diffusion (extracellular to periplasm)
   H2 [extracellular space] <-> H2 [periplasm]
   Genes: WP_074969181.1 or PotMrB4_RS20020

39. 3-hydroxycinnamic acid transport via diffusion (extracellular to periplasm)
   3-hydroxycinnamic acid [extracellular space] <-> 3-hydroxycinnamic acid [periplasm]

40. 3-(3-hydroxyphenyl)propionate transport via diffusion (extracellular to periplasm)
   3-(3-hydroxy-phenyl)propionate [extracellular space] <-> 3-(3-hydroxy-phenyl)propionate [periplasm]

41. Proton transport via diffusion (extracellular to periplasm)
   H+ [extracellular space] <-> H+ [periplasm]
   Genes: WP_074969181.1 or PotMrB4_RS20020

42. Hypoxanthine transport via diffusion (extracellular to periplasm)
   Hypoxanthine [extracellular space] <-> Hypoxanthine [periplasm]
   Genes: WP_074969181.1 or PotMrB4_RS20020

43. Citrate transport via diffusion extracellular to periplasm
   Isocitrate [extracellular space] <-> Isocitrate [periplasm]
   Genes: WP_074969003.1

44. L-isoleucine transport via diffusion (extracellular to periplasm)
   L-Isoleucine [extracellular space] <-> L-Isoleucine [periplasm]
   Genes: WP_074969181.1 or PotMrB4_RS20020

45. Isethionate transport via diffusion (extracellular to periplasm)
   Isethionic acid [extracellular space] <-> Isethionic acid [periplasm]
   Genes: WP_074969181.1 or PotMrB4_RS20020 or WP_074972333.1

46. Potassium transport via diffusion (extracellular to periplasm)
   Potassium [extracellular space] <-> Potassium [periplasm]
   Genes: WP_074969181.1 or PotMrB4_RS20020

47. L-leucine transport via diffusion (extracellular to periplasm)
   L-Leucine [extracellular space] <-> L-Leucine [periplasm]
   Genes: WP_074969181.1 or PotMrB4_RS20020

48. L-lactate transport via diffusion (extracellular to periplasm)
   L-Lactate [extracellular space] <-> L-Lactate [periplasm]

49. L-lysine transport via diffusion (extracellular to periplasm)
   L-Lysine [extracellular space] <-> L-Lysine [periplasm]
   Genes: WP_074969181.1 or PotMrB4_RS20020 or WP_074971891.1

50. Malate transport via diffusion (extracellular to periplasm)
   L-Malate [extracellular space] <-> L-Malate [periplasm]

51. Methanol transport via diffusion (extracellular to periplasm)
   Methanol [extracellular space] <-> Methanol [periplasm]
   Genes: WP_074969181.1 or PotMrB4_RS20020

52. L-methionine transport via diffusion (extracellular to periplasm)
   L-Methionine [extracellular space] <-> L-Methionine [periplasm]

53. Magnesium (Mg+2) transport via diffusion (extracellular to periplasm)
   Magnesium [extracellular space] <-> Magnesium [periplasm]
   Genes: WP_074969181.1 or PotMrB4_RS20020

54. S-methyl-L-methionine transport via diffusion (extracellular to periplasm)
   S-Methyl-L-methionine [extracellular space] <-> S-Methyl-L-methionine [periplasm]

55. Manganese (Mn+2) transport via diffusion (extracellular to periplasm)
   Mn2+ [extracellular space] <-> Mn2+ [periplasm]
   Genes: WP_074969181.1 or PotMrB4_RS20020

56. Molybdate transport via diffusion (extracellular to periplasm)
   Molybdate [extracellular space] <-> Molybdate [periplasm]
   Genes: WP_074969181.1 or PotMrB4_RS20020

57. Methanesulfonate transport via diffusion (extracellular to periplasm)
   Methanesulfonate [extracellular space] <-> Methanesulfonate [periplasm]
   Genes: WP_074969181.1 or PotMrB4_RS20020 or WP_074972333.1

58. Sodium transport via diffusion (extracellular to periplasm)
   Sodium [extracellular space] <-> Sodium [periplasm]
   Genes: WP_074969181.1 or PotMrB4_RS20020

59. Ammonia transport via diffusion (extracellular to periplasm)
   Ammonium [extracellular space] <-> Ammonium [periplasm]
   Genes: WP_074969181.1 or PotMrB4_RS20020 (can also be spontaneous)

60. Nickel transport via diffusion (extracellular to periplasm)
   Nickel [extracellular space] <-> Nickel [periplasm]
   Genes: WP_074969181.1 or PotMrB4_RS20020

61. Nitrite transport via diffusion (extracellular to periplasm)
   Nitrite [extracellular space] <-> Nitrite [periplasm]
   Genes: WP_074969181.1 or PotMrB4_RS20020

62. Nitrate transport via diffusion (extracellular to periplasm)
   Nitrate [extracellular space] <-> Nitrate [periplasm]
   Genes: WP_074969181.1 or PotMrB4_RS20020

63. Oxaloacetate transport via diffusion extracellular to periplasm, EC 5.3.2.2
   Oxaloacetate [extracellular space] <-> Oxaloacetate [periplasm]

64. Octanoate transport via diffusion (extracellular to periplasm)
   Octanoate (n-C8:0) [extracellular space] <-> Octanoate (n-C8:0) [periplasm]

65. Orotate transport via diffusion (extracellular to periplasm)
   Orotate [extracellular space] <-> Orotate [periplasm]

66. L-phenylalanine transport via diffusion (extracellular to periplasm)
   L-Phenylalanine [extracellular space] <-> L-Phenylalanine [periplasm]

67. Phosphate transport via diffusion (extracellular to periplasm)
   Phosphate [extracellular space] <-> Phosphate [periplasm]
   Genes: WP_074969181.1 or PotMrB4_RS20020

68. Propionate transport via diffusion
   Propionate (n-C3:0) [extracellular space] <-> Propionate (n-C3:0) [periplasm]
   Genes: WP_074969181.1 or PotMrB4_RS20020

69. L-Prolinylglycine transport via diffusion (extracellular to periplasm)
   L-Prolinylglycine [extracellular space] <-> L-Prolinylglycine [periplasm]

70. L-proline transport via diffusion (extracellular to periplasm)
   L-Proline [extracellular space] <-> L-Proline [periplasm]
   Genes: WP_083422314.1

71. Pyruvate transport via diffusion (extracellular to periplasm)
   Pyruvate [extracellular space] <-> Pyruvate [periplasm]
   Genes: WP_074969181.1 or PotMrB4_RS20020

72. Sulfate transport via diffusion (extracellular to periplasm)
   Sulfate [extracellular space] <-> Sulfate [periplasm]
   Genes: WP_074969181.1 or PotMrB4_RS20020

73. Succinate transport via diffusion (extracellular to periplasm)
   Succinate [extracellular space] <-> Succinate [periplasm]

74. Sulfoaceate transport via diffusion (extracellular to periplasm)
   Sulfoacetate [extracellular space] <-> Sulfoacetate [periplasm]
   Genes: WP_074969181.1 or PotMrB4_RS20020

75. D-tartrate transport via diffusion (extracellular to periplasm)
   D-tartrate [extracellular space] <-> D-tartrate [periplasm]

76. Taurine transport via diffusion (extracellular to periplasm)
   Taurine [extracellular space] <-> Taurine [periplasm]
   Genes: WP_074969181.1 or PotMrB4_RS20020 or WP_074972333.1

77. Thiosulfate transport via diffusion (extracellular to periplasm)
   Thiosulfate [extracellular space] <-> Thiosulfate [periplasm]
   Genes: WP_074969181.1 or PotMrB4_RS20020

78. L-tyrosine transport via diffusion (extracellular to periplasm)
   L-Tyrosine [extracellular space] <-> L-Tyrosine [periplasm]
   Genes: WP_074969764.1

79. Urea transport via diffusion (extracellular to periplasm)
   Urea [extracellular space] <-> Urea [periplasm]
   Genes: WP_074968089.1

80. L-valine transport via diffusion (extracellular to periplasm)
   L-Valine [extracellular space] <-> L-Valine [periplasm]
   Genes: WP_074969181.1 or PotMrB4_RS20020

81. Xanthine transport via diffusion (extracellular to periplasm)
   Xanthine [extracellular space] <-> Xanthine [periplasm]

82. Zinc (Zn+2) transport via diffusion (extracellular to periplasm)
   Zinc [extracellular space] <-> Zinc [periplasm]
   Genes: WP_074969181.1 or PotMrB4_RS20020

Genes: WP_074969003.1, WP_074969181.1, PotMrB4_RS20020, WP_074971891.1, WP_074972333.1, WP_074972680.1, WP_074971646.1, WP_074969179.1, WP_083422314.1, WP_074969764.1, WP_074968089.1